2126740.109 (emmamglass/ProbioticsAndWomensHealth): Tryptophan metabolism
Organism: Clostridium fessum
5 reactions and 5 genes.
The model file names no subsystems; reactions are grouped by the subsystem or pathway that their identifiers have in BiGG, VMH, KEGG or MetaCyc, so a group may be only a fragment of its pathway.
The model names genes by KEGG entries, such as sufl:FIL70_14010. These are probably homologs, not this organism's own genes.

- o-Aminomuconate + H2O => 4-Oxalocrotonate + NH3 in the cytosol. 2-Aminomuconate Aminohydrolase (EC 3.5.99.5), encoded by sufl:FIL70_14010 or colw:A3Q33_02675.
- N-Formylkynurenine + H2O <=> L-Kynurenine + Formate + H+ in the cytosol. Arylformamidase (EC 3.5.1.9), encoded by acry:AC20117_21255.
- 5-Hydroxy-N-formylkynurenine + H2O <=> 5-Hydroxykynurenine + Formate + H+ in the cytosol. Aryl-formylamine amidohydrolase (EC 3.5.1.9), encoded by acry:AC20117_21255.
- Formylanthranilate + H2O <=> Formate + H+ + Anthranilate in the cytosol. N-Formylanthranilate amidohydrolase (EC 3.5.1.9), encoded by acry:AC20117_21255.
- Indole-3-acetamide + H2O => Indoleacetate + NH3 in the cytosol. Indole Acetamide Hydrolase (EC 3.5.1.4), encoded by lagg:B0E33_10030 or vei:Veis_0353.

Genes: sufl:FIL70_14010, colw:A3Q33_02675, acry:AC20117_21255, lagg:B0E33_10030, vei:Veis_0353